One subsystem of filtered-Reactions.tbl (DriesClose/Validation-PaRMMoSaHN), a genome-scale metabolic model of an organism or community that the file does not name: 7 reactions and 5 genes.

1. Acetyl-CoA:acetyl-CoA C-acetyltransferase, EC 2.3.1.16, 2.3.1.9
   2 Acetyl-CoA <=> CoA + Acetoacetyl-CoA  (cytosol)
   Genes: KDHFCO_04870
   KEGG R00238; MetaNetX MNXR95194

2. acetyl-CoA:acetoacetyl-CoA C-acetyltransferase (thioester-hydrolysing, carboxymethyl-forming), EC 2.3.3.10, 4.1.3.5
   H2O + Acetyl-CoA + Acetoacetyl-CoA => H+ + CoA + HMG-CoA  (cytosol)
   Genes: KDHFCO_04865
   KEGG R01978; MetaNetX MNXR107257

3. (R)-Mevalonate:NADP+ oxidoreductase (CoA acylating), EC 1.1.1.34
   2 H+ + 2 NADPH + HMG-CoA => 2 NADP + CoA + Mevalonic acid  (cytosol)
   Genes: KDHFCO_04875
   KEGG R02082; MetaNetX MNXR107304

4. ATP:(R)-mevalonate 5-phosphotransferase, EC 2.7.1.36
   ATP + Mevalonic acid => H+ + ADP + 5-phosphomevalonate  (cytosol)
   Genes: KDHFCO_02220
   KEGG R02245; MetaNetX MNXR101495

5. Isopentenyl-diphosphate delta3-delta2-isomerase, EC 5.3.3.2
   Isopentenyldiphosphate <=> DMAPP  (cytosol)
   Genes: KDHFCO_02235
   KEGG R01123; MetaNetX MNXR100796

6. butanoyl-CoA:acetyl-CoA C-butanoyltransferase, EC 2.3.1.9, 2.3.1.16
   Acetyl-CoA + Butyryl-CoA <=> CoA + 3-Oxohexanoyl-CoA  (cytosol)
   Genes: KDHFCO_04870
   KEGG R01177; MetaNetX MNXR95196

7. Isopentenyl phosphate isomerase, EC 5.3.3.2
   Isopentenyl phosphate <=> DMAP  (cytosol)
   Genes: KDHFCO_02235

Subsystem: mevalonate pathway IV (archaea)